A KEGG organism pathway
Organism: Francisella philomiragia O#319-029 (Prokaryotes > Bacteria > other Gammaproteobacteria > Francisella)
The steps and any description are KEGG's general ones. This genome's genes are matched to them by orthology.

Genes:
* mfd (BF30_1823): transcription-repair coupling factor [K03723; EC 5.6.2.4]
* uvrA (BF30_328): excinuclease ABC subunit A [K03701]
* uvrB (BF30_267): excinuclease ABC subunit B [K03702]
* uvrC (BF30_125): excinuclease ABC subunit C [K03703]
* BF30_1951: hypothetical protein [K03657; EC 5.6.2.4]
* uvrD (BF30_1257): DNA helicase II [K03657; EC 5.6.2.4]
* polA (BF30_1247): DNA polymerase I [K02335; EC 2.7.7.7]
* ligA (BF30_1593): DNA ligase, NAD-dependent [K01972; EC 6.5.1.2]

Name of this pathway: Nucleotide excision repair - Francisella philomiragia O#319-029
KEGG pathway fpi03420
Class: Genetic Information Processing > Replication and repair
